A KEGG organism pathway
Organism: Rhodococcus sp. M8-33 (Prokaryotes > Bacteria > Actinomycetota > Rhodococcus)
Derived from the reference map by orthology, which does not show that the pathway is active here.
Only part of this genome's gene assignments is listed here.

[Genes]
* QWW98_26800: hydroxymethylglutaryl-CoA lyase [K01640; EC 4.1.3.4]
* QWW98_21895: AMP-binding protein [K01897; EC 6.2.1.3]
* QWW98_22870: AMP-binding protein [K01897; EC 6.2.1.3]
* nudC (QWW98_06670): NAD+ diphosphatase [K03426; EC 3.6.1.22]
* QWW98_17020: catalase [K03781; EC 1.11.1.6]

Name of this pathway: Peroxisome - Rhodococcus sp. M8-33
KEGG pathway rhoq04146
Class: Cellular Processes > Transport and catabolism

Peroxisomes are essential organelles that play a key role in redox signalling and lipid homeostasis. They contribute to many crucial metabolic processes such as fatty acid oxidation, biosynthesis of ether lipids and free radical detoxification. The biogenesis of peroxisomes starts with the early peroxins PEX3, PEX16 and PEX19 and proceeds via several steps. The import of membrane proteins into peroxisomes needs PEX19 for recognition, targeting and insertion via docking at PEX3. Matrix proteins in the cytosol are recognized by peroxisomal targeting signals (PTS) and transported to the docking complex at the peroxisomal membrane. Peroxisomes' deficiencies lead to severe and often fatal inherited peroxisomal disorders (PD). PDs are usually classified in two groups. The first group is disorders of peroxisome biogenesis which include Zellweger syndrome, and the second group is single peroxisomal enzyme deficiencies.
